MEint6647 (celawson87/reverseEcology): Amino sugar and nucleotide sugar metabolism
Organism: an organism or community that the file does not name
5 reactions and 4 genes.
The model file names no subsystems; reactions are grouped by the subsystem or pathway that their identifiers have in BiGG, VMH, KEGG or MetaCyc, so a group may be only a fragment of its pathway.

reaction | equation | compartment | EC | gene rule | PMID
rxn03638_c: Acetyl-CoA:D-glucosamine-1-phosphate N-acetyltransferase | Acetyl-CoA + D-Glucosamine1-phosphate -> CoA + H+ + N-Acetyl-D-glucosamine1-phosphate | cytosol | 2.3.1.157 | MEint6647_CDS_1551 and MEint6647_CDS_1551 | -
rxn00293_c: UTP:N-acetyl-alpha-D-glucosamine-1-phosphate uridylyltransferase | UTP + N-Acetyl-D-glucosamine1-phosphate <-> PPi + UDP-N-acetylglucosamine | cytosol | 2.7.7.23 | MEint6647_CDS_1551 and MEint6647_CDS_1551 | -
rxn00461_c: Phosphoenolpyruvate:UDP-N-acetyl-D-glucosamine | UDP-N-acetylglucosamine + Phosphoenolpyruvate <-> Phosphate + H+ + UDP-N-acetylglucosamine enolpyruvate | cytosol | 2.5.1.7 | MEint6647_CDS_1040 | -
rxn02285_c: UDP-N-acetylmuramate:NADP+ oxidoreductase | NADP + UDP-MurNAc <-> NADPH + H+ + UDP-N-acetylglucosamine enolpyruvate | cytosol | 1.1.1.158, 1.3.1.98 | MEint6647_CDS_1443 | -
rxn01485_c: D-Glucosamine 1-phosphate 1,6-phosphomutase | D-Glucosamine1-phosphate <-> D-Glucosamine phosphate | cytosol | 5.4.2.10 | MEint6647_CDS_1520 | -

Genes: MEint6647_CDS_1551, MEint6647_CDS_1040, MEint6647_CDS_1520, MEint6647_CDS_1443